Pathway: Fluorobenzoate degradation - Calothrix sp. NIES-3974
KEGG pathway cals00364
Organism: Calothrix sp. NIES-3974 (Prokaryotes > Bacteria > Cyanobacteriota > Calothrix)
Derived from the reference map by orthology, which does not show that the pathway is active here.
Class: Metabolism > Xenobiotics biodegradation and metabolism

Reactions
  5-Fluoromuconolactone => 2-Maleylacetate. 5-Fluoromuconolactone + H2O <=> 2-Maleylacetate + Hydrofluoric acid (R08120, EC 3.1.1.45). Catalysed by carboxymethylenebutenolidase: NIES3974_48520.
  4-Fluoromuconolactone => 2-Maleylacetate. 4-Fluoromuconolactone + H2O <=> 2-Maleylacetate + Hydrofluoric acid (R08121, EC 3.1.1.45). Catalysed by carboxymethylenebutenolidase: NIES3974_48520.
